Pyruvate metabolism in an organism or community that the file does not name
Subsystem of metacyc_16_0_correct_with_REVERSE (sthiele/pyasp), a genome-scale metabolic model of an organism or community that the file does not name. It holds 12 reactions.
The model file names no subsystems; reactions are grouped by the subsystem or pathway that their identifiers have in BiGG, VMH, KEGG or MetaCyc, so a group may be only a fragment of its pathway.

1. (S)-Malate:NADP+ oxidoreductase(oxaloacetate-decarboxylating)
   (S)-malate: C4H4O5 + NAD+: C21H26N7O14P2 -> NADH: C21H27N7O14P2 + CO2: CO2 + pyruvate: C3H3O3  (CCO-CYTOSOL)

2. (S)-Lactate:oxygen 2-oxidoreductase(decarboxylating)
   (S)-lactate: C3H5O3 + oxygen: O2 <-> acetate: C2H3O2 + CO2: CO2 + H2O: H2O  (CCO-CYTOSOL)

3. Pyrophosphate:acetate phosphotransferase
   acetate: C2H3O2 + diphosphate: HO7P2 <-> phosphate: HO4P + acetylphosphate: C2H3O5P  (CCO-CYTOSOL)

4. Acetyl-CoA hydrolase
   H2O: H2O + acetyl-CoA: C23H34N7O17P3S <-> H+: H + acetate: C2H3O2 + coenzyme A: C21H32N7O16P3S  (CCO-CYTOSOL)

5. Glyoxylate:oxygen oxidoreductase
   H+: H + oxygen: O2 + coenzyme A: C21H32N7O16P3S + pyruvate: C3H3O3 <-> CO2: CO2 + hydrogen peroxide: H2O2 + acetyl-CoA: C23H34N7O17P3S  (CCO-CYTOSOL)

6. (S)-Lactaldehyde:NADP+ oxidoreductase
   methylglyoxal: C3H4O2 + NADPH: C21H26N7O17P3 + H+: H -> L-lactaldehyde: C3H6O2 + NADP+: C21H25N7O17P3  (CCO-CYTOSOL)

7. (S)-lactaldehyde:NAD+ oxidoreductase
   L-lactaldehyde: C3H6O2 + NAD+: C21H26N7O14P2 + H2O: H2O -> (S)-lactate: C3H5O3 + NADH: C21H27N7O14P2 + 2 H+: H  (CCO-CYTOSOL)

8. (S)-Lactate:oxaloacetate oxidoreductase
   oxaloacetate: C4H2O5 + (S)-lactate: C3H5O3 <-> pyruvate: C3H3O3 + (S)-malate: C4H4O5  (CCO-CYTOSOL)

9. (S)-Lactate acetaldehyde-lyase
   (S)-lactate: C3H5O3 <-> acetaldehyde: C2H4O + formate: CHO2  (CCO-CYTOSOL)

10. LacR
   (S)-lactate: C3H5O3 <-> (R)-lactate: C3H5O3  (CCO-CYTOSOL)

11. Pyruvaldehyde:NAD+ oxidoreductase
   an aldehyde: + NAD(P)+: + H2O: H2O <-> a carboxylate: + NAD(P)H: + 2 H+: H  (CCO-CYTOSOL)

12. glyoxalase III
   methylglyoxal: C3H4O2 + H2O: H2O -> H+: H + (R)-lactate: C3H5O3  (CCO-CYTOSOL)